L-rhamnose degradation I in an organism or community that the file does not name
Subsystem of ecoli_k12-draft (kshitijtandon/fisabio-gapseq-workshop), a genome-scale metabolic model of an organism or community that the file does not name. It holds 7 reactions and 3 genes.

1. ATP:L-xylulose 1-phosphotransferase (rxn01390_c0), EC 2.7.1.5
   ATP + L-Lyxulose => H+ + ADP + L-Xylulose 1-phosphate  (cytosol)
   Genes: NP_418340.1

2. L-xylulose 1-phosphate glycolaldehyde-lyase (glycerone-phosphate-forming) (rxn01308_c0), EC 4.1.2.19
   L-Xylulose 1-phosphate <=> Glycerone-phosphate + Glycolaldehyde  (cytosol)
   Genes: NP_418338.1

3. L-Rhamnulose-1-phosphate lactaldehyde-lyase (rxn01621_c0), EC 4.1.2.19
   L-Rhamnulose 1-phosphate <=> Glycerone-phosphate + L-Lactaldehyde  (cytosol)
   Genes: NP_418338.1

4. L-Rhamnose ketol-isomerase (rxn01761_c0), EC 5.3.1.14
   L-Rhamnose <=> L-Rhamnulose  (cytosol)
   Genes: YP_026276.1

5. ATP:L-rhamnulose 1-phosphotransferase (rxn02161_c0), EC 2.7.1.5
   ATP + L-Rhamnulose => H+ + ADP + L-Rhamnulose 1-phosphate  (cytosol)
   Genes: NP_418340.1

6. L-Rhamnose ketol-isomerase (rxn15337_c0), EC 5.3.1.14
   beta-L-Rhamnose <=> L-Rhamnulose  (cytosol)
   Genes: YP_026276.1

7. L-Rhamnose ketol-isomerase (rxn15338_c0), EC 5.3.1.14
   alpha-L-Rhamnose <=> L-Rhamnulose  (cytosol)
   Genes: YP_026276.1